A KEGG organism pathway
Organism: Brevundimonas sp. MF30-B (Prokaryotes > Bacteria > Alphaproteobacteria > Brevundimonas)
Projected from a reference pathway through KEGG orthologs, so not all of it need apply to this organism.
Only part of this genome's gene assignments is listed here.

[Reaction sequence 1]
1. L-Aspartate => 4-Phospho-L-aspartate. ATP + L-Aspartate <=> ADP + 4-Phospho-L-aspartate (R00480, EC 2.7.2.4). Catalysed by aspartate kinase: E4M01_01980.
2. 4-Phospho-L-aspartate => L-Aspartate 4-semialdehyde. L-Aspartate 4-semialdehyde + Orthophosphate + NADP+ <=> 4-Phospho-L-aspartate + NADPH + H+ (R02291, EC 1.2.1.11). Catalysed by aspartate-semialdehyde dehydrogenase: E4M01_04790.
3. L-Aspartate 4-semialdehyde => (2S,4S)-4-Hydroxy-2,3,4,5-tetrahydrodipicolinate. L-Aspartate 4-semialdehyde + Pyruvate <=> (2S,4S)-4-Hydroxy-2,3,4,5-tetrahydrodipicolinate + H2O (R10147, EC 4.3.3.7). Catalysed by 4-hydroxy-tetrahydrodipicolinate synthase: E4M01_06455, E4M01_10910.
4. (2S,4S)-4-Hydroxy-2,3,4,5-tetrahydrodipicolinate => 2,3,4,5-Tetrahydrodipicolinate. 2,3,4,5-Tetrahydrodipicolinate + NAD+ + H2O <=> (2S,4S)-4-Hydroxy-2,3,4,5-tetrahydrodipicolinate + NADH + H+ (R04198, EC 1.17.1.8). Catalysed by 4-hydroxy-tetrahydrodipicolinate reductase: E4M01_04930. Alternatively: 2,3,4,5-Tetrahydrodipicolinate + NADP+ + H2O <=> (2S,4S)-4-Hydroxy-2,3,4,5-tetrahydrodipicolinate + NADPH + H+ (R04199, EC 1.17.1.8). Catalysed by 4-hydroxy-tetrahydrodipicolinate reductase: E4M01_04930.
5. 2,3,4,5-Tetrahydrodipicolinate => N-Succinyl-2-L-amino-6-oxoheptanedioate. Succinyl-CoA + 2,3,4,5-Tetrahydrodipicolinate + H2O <=> CoA + N-Succinyl-2-L-amino-6-oxoheptanedioate (R04365, EC 2.3.1.117). Catalysed by 2,3,4,5-tetrahydropyridine-2,6-dicarboxylate N-succinyltransferase: dapD (E4M01_04120).
6. N-Succinyl-2-L-amino-6-oxoheptanedioate <=> N-Succinyl-LL-2,6-diaminoheptanedioate. N-Succinyl-LL-2,6-diaminoheptanedioate + 2-Oxoglutarate <=> N-Succinyl-2-L-amino-6-oxoheptanedioate + L-Glutamate (R04475, EC 2.6.1.17). Catalysed by acetylornithine/N-succinyldiaminopimelate aminotransferase: E4M01_04685.
7. N-Succinyl-LL-2,6-diaminoheptanedioate => LL-2,6-Diaminoheptanedioate. N-Succinyl-LL-2,6-diaminoheptanedioate + H2O <=> Succinate + LL-2,6-Diaminoheptanedioate (R02734, EC 3.5.1.18). Catalysed by succinyl-diaminopimelate desuccinylase: dapE (E4M01_00325).
8. LL-2,6-Diaminoheptanedioate <=> meso-2,6-Diaminoheptanedioate (R02735, EC 5.1.1.7). Catalysed by diaminopimelate epimerase: E4M01_04970.
9. meso-2,6-Diaminoheptanedioate => L-Lysine. meso-2,6-Diaminoheptanedioate <=> L-Lysine + CO2 (R00451, EC 4.1.1.20). Catalysed by diaminopimelate decarboxylase: lysA (E4M01_00605).

[Further reactions]
* meso-2,6-Diaminoheptanedioate => UDP-N-acetylmuramoyl-L-alanyl-gamma-D-glutamyl-meso-2,6-diaminopimelate. ATP + UDP-N-acetylmuramoyl-L-alanyl-D-glutamate + meso-2,6-Diaminoheptanedioate <=> ADP + Orthophosphate + UDP-N-acetylmuramoyl-L-alanyl-gamma-D-glutamyl-meso-2,6-diaminopimelate (R02788, EC 6.3.2.13). Catalysed by UDP-N-acetylmuramoyl-L-alanyl-D-glutamate--2,6-diaminopimelate ligase: E4M01_13635.
* UDP-N-acetylmuramoyl-L-alanyl-gamma-D-glutamyl-meso-2,6-diaminopimelate => UDP-N-acetylmuramoyl-L-alanyl-D-glutamyl-6-carboxy-L-lysyl-D-alanyl-D-alanine. ATP + UDP-N-acetylmuramoyl-L-alanyl-gamma-D-glutamyl-meso-2,6-diaminopimelate + D-Alanyl-D-alanine <=> ADP + Orthophosphate + UDP-N-acetylmuramoyl-L-alanyl-D-glutamyl-6-carboxy-L-lysyl-D-alanyl-D-alanine (R04617, EC 6.3.2.10). Catalysed by UDP-N-acetylmuramoyl-tripeptide--D-alanyl-D-alanine ligase: murF (E4M01_13630).
* L-Homoserine <=> L-Aspartate 4-semialdehyde. L-Homoserine + NAD+ <=> L-Aspartate 4-semialdehyde + NADH + H+ (R01773, EC 1.1.1.3). Catalysed by homoserine dehydrogenase: E4M01_03895.
* L-Homoserine <=> L-Aspartate 4-semialdehyde. L-Homoserine + NADP+ <=> L-Aspartate 4-semialdehyde + NADPH + H+ (R01775, EC 1.1.1.3). Catalysed by homoserine dehydrogenase: E4M01_03895.

The pathway described above: Lysine biosynthesis - Brevundimonas sp. MF30-B
KEGG pathway brf00300
Class: Metabolism > Amino acid metabolism

[Modules complete in this genome]
* Lysine biosynthesis, succinyl-DAP pathway, aspartate => lysine (M00016)
